Heme synthesis in Enterococcus faecalis 12030
Subsystem of AGORA2 Enterococcus faecalis 12030, a genome-scale metabolic model of Enterococcus faecalis 12030, version 2.01. It holds 7 reactions and 2 genes.

1. Ferrochelatase, Cytosol
   Fe2+ + Protoporphyrin → 2 proton + Protoheme  (cytosol)
   Genes: WM5_RS14915

2. glutamate-1-semialdehyde aminotransferase, EC 5.4.3.8
   L-Glutamate 1-semialdehyde ⇌ 5-Amino-4-oxopentanoate  (cytosol)

3. Porphobilinogen Synthase, EC 4.2.1.24
   2 5-Amino-4-oxopentanoate → 2 Water + proton + Porphobilinogen  (cytosol)

4. Hydroxymethylbilane Synthase, EC 2.5.1.61, 4.3.1.8
   Water + 4 Porphobilinogen → Hydroxymethylbilane + 4 Ammonium  (cytosol)

5. Uroporphyrinogen-Iii Synthase, EC 4.2.1.75
   Hydroxymethylbilane → Water + Uroporphyrinogen III  (cytosol)

6. Uroporphyrinogen Decarboxylase (Uroporphyrinogen Iii), EC 4.1.1.37
   4 proton + Uroporphyrinogen III → 4 Carbon dioxide + Coproporphyrinogen III  (cytosol)

7. Coproporphyrinogen Oxidase (O2 Required), EC 1.3.3.3
   Coproporphyrinogen III + 2 proton + O2 → 2 Carbon dioxide + 2 Water + Protoporphyrinogen IX  (cytosol)
   Genes: WM5_RS12080

Genes: WM5_RS12080, WM5_RS14915